D-Alanine metabolism in Ligilactobacillus salivarius
Subsystem of Lactobacillus salivarius strain NCIMB8817 (Tjmoutinho/Lactobacillus), a genome-scale metabolic model of Ligilactobacillus salivarius. It holds 3 reactions and 3 genes.
The model file names no subsystems; reactions are grouped by the subsystem or pathway that their identifiers have in BiGG, VMH, KEGG or MetaCyc, so a group may be only a fragment of its pathway.

reaction | equation | compartment | EC | gene rule | PMID
alanine racemase | L-Alanine <-> D-Alanine | cytosol | 5.1.1.1 | 1624__SBML_DOTISBML_DOT__peg_._888 or 1624__SBML_DOTISBML_DOT__peg_._29 | -
D-Alanine:2-oxoglutarate aminotransferase | 2-Oxoglutarate + D-Alanine <-> Pyruvate + D-Glutamate | cytosol | 2.6.1.21 | 1624__SBML_DOTISBML_DOT__peg_._406 | -
D-AlanineD-Alanine ligase (ADP-forming) | ATP + 2 D-Alanine -> ADP + Phosphate + H+ + Ala-Ala | cytosol | 6.3.2.4 | - | -